One subsystem of KBase model GCF_000179635.2, a genome-scale metabolic model of Hominimerdicola alba 7 = DSM 20455: 11 reactions and 15 genes.
The model file names no subsystems; reactions are grouped by the subsystem or pathway that their identifiers have in BiGG, VMH, KEGG or MetaCyc, so a group may be only a fragment of its pathway.

- H2O + N-Acetyl-D-glucosamine 6-phosphate ⇌ Acetate + D-Glucosamine phosphate in the cytosol. N-Acetyl-D-glucosamine-6-phosphate amidohydrolase (EC 3.5.1.25), encoded by RUMAL_RS13135. KEGG R02059.
- D-Glucosamine1-phosphate ⇌ D-Glucosamine phosphate in the cytosol. D-Glucosamine 1-phosphate 1,6-phosphomutase (EC 5.4.2.10), encoded by RUMAL_RS12990. KEGG R02060.
- NADP + UDP-MurNAc ⇌ NADPH + H+ + UDP-N-acetylglucosamine enolpyruvate in the cytosol. UDP-N-acetylmuramate:NADP+ oxidoreductase (EC 1.1.1.158, 1.3.1.98), encoded by RUMAL_RS05030. KEGG R03192.
- UDP-N-acetylglucosamine + Phosphoenolpyruvate ⇌ Phosphate + UDP-N-acetylglucosamine enolpyruvate in the cytosol. Phosphoenolpyruvate:UDP-N-acetyl-D-glucosamine 1-carboxyvinyl-transferase (EC 2.5.1.7), encoded by RUMAL_RS15490 and RUMAL_RS13040. KEGG R00660.
- H2O + Chitobiose → 2 N-Acetyl-D-glucosamine in the cytosol. chitobiose N-acetylglucosaminohydrolase (EC 3.2.1.52), encoded by RUMAL_RS18770 and RUMAL_RS10500. KEGG R00022.
- N-Acetyl-D-glucosamine ⇌ N-Acetyl-D-mannosamine in the cytosol. N-acetyl-D-glucosamine 2-epimerase (EC 2.7.1.59, 5.1.3.8), encoded by RUMAL_RS00105. KEGG R01207.
- Acetyl-CoA + D-Glucosamine1-phosphate → CoA + H+ + N-Acetyl-D-glucosamine1-phosphate in the cytosol. Acetyl-CoA:D-glucosamine-1-phosphate N-acetyltransferase (EC 2.3.1.157), encoded by RUMAL_RS18395 and RUMAL_RS02990. KEGG R05332.
- UTP + N-Acetyl-D-glucosamine1-phosphate ⇌ PPi + UDP-N-acetylglucosamine in the cytosol. UTP:N-acetyl-alpha-D-glucosamine-1-phosphate uridylyltransferase (EC 2.7.7.23), encoded by RUMAL_RS18395 and RUMAL_RS02990. KEGG R00416.
- H2O + UDP-N-acetylglucosamine → UDP + N-Acetyl-D-mannosamine in the cytosol. UDP-N-acetyl-D-glucosamine 2-epimerase (EC 3.2.1.183, 5.1.3.14), encoded by RUMAL_RS18320. KEGG R00414.
- UDP-N-acetylglucosamine ⇌ UDP-N-acetyl-D-galactosamine in the cytosol. UDP-N-acetyl-D-glucosamine 4-epimerase (EC 5.1.3.2, 5.1.3.7), encoded by RUMAL_RS19635 and RUMAL_RS06320 and RUMAL_RS18300 and RUMAL_RS01570. KEGG R00418.
- UDP-N-acetylglucosamine ⇌ UDP-N-acetyl-D-mannosamine in the cytosol. UDP-N-acetyl-D-glucosamine 2-epimerase (EC 5.1.3.14), encoded by RUMAL_RS18320. KEGG R00420.

Genes: RUMAL_RS18320, RUMAL_RS19635, RUMAL_RS06320, RUMAL_RS18300, RUMAL_RS01570, RUMAL_RS13135, RUMAL_RS05030, RUMAL_RS15490, RUMAL_RS13040, RUMAL_RS18770, RUMAL_RS10500, RUMAL_RS18395, RUMAL_RS02990, RUMAL_RS00105, RUMAL_RS12990

Subsystem: Amino sugar and nucleotide sugar metabolism